sulfur assimilation in Arabidopsis thaliana
Subsystem of Arabidopsis_Metabolism (HAHerrmann/CBM_Matlab), a genome-scale metabolic model of Arabidopsis thaliana. It holds 4 reactions and 11 genes.

reaction | equation | compartment | EC | gene rule | PMID
ATP sulfurylase | Sulfate + ATP => Adenosine 5-phosphosulfate + Diphosphate, Pyrophosphate | chloroplast | 2.7.7.4 | 4*(APS1 [AT3G22890] or APS2 [AT1G19920] or APS3 [AT4G14680] or APS4 [AT5G43780]) | -
APS reductase | Adenosine 5-phosphosulfate + 2 Glutathione => Glutathione disulfide + Sulfite + Adenosine 5-phosphate + H+, proton | chloroplast | 1.8.4.9 | APR1 [AT4G04610] or APR2 [AT1G62180] or APR3 [AT4G21990] | -
GSSG reductase | NADPH + Glutathione disulfide + H+, proton => 2 Glutathione + NADP+ | chloroplast | 1.8.1.7 | 2*(GR [AT3G54660]) | -
SO3 reductase | 3 Reduced ferredoxin + 7 H+, proton + Sulfite => Hydrogen sulfide + 3 H2O, water + 3 Oxidized ferredoxin | chloroplast | 1.8.7.1 | SIR [AT5G04590] | -

Genes: 4*, APS1, APS2, APS3, APS4, APR1, APR2, APR3, 2*, GR, SIR